A KEGG organism pathway
Organism: Flavobacterium sp. CFS9 (Prokaryotes > Bacteria > Bacteroidota > Flavobacterium)
Projected from a reference pathway through KEGG orthologs, so not all of it need apply to this organism.
Only part of this genome's gene assignments is listed here.

## Reactions
* D-Ribulose 5-phosphate <=> D-Ribose 5-phosphate. D-Ribose 5-phosphate <=> D-Ribulose 5-phosphate (R01056, EC 5.3.1.6). Catalysed by ribose 5-phosphate isomerase B: rpiB (CFS9_16020).
* Sedoheptulose 7-phosphate + D-Glyceraldehyde 3-phosphate <=> D-Erythrose 4-phosphate + D-Fructose 6-phosphate (R08575, EC 2.2.1.2). Catalysed by transaldolase: fsa (CFS9_00920).
* D-Fructose 6-phosphate <=> alpha-D-Glucose 6-phosphate. alpha-D-Glucose 6-phosphate <=> D-Fructose 6-phosphate (R13199, EC 5.3.1.9). Catalysed by glucose-6-phosphate isomerase: pgi (CFS9_13580).
* alpha-D-Glucose 6-phosphate <=> beta-D-Glucose 6-phosphate (R02739, EC 5.3.1.9). Catalysed by glucose-6-phosphate isomerase: pgi.
* D-Fructose 6-phosphate => D-Fructose 1,6-bisphosphate. ATP + D-Fructose 6-phosphate <=> ADP + D-Fructose 1,6-bisphosphate (R00756, EC 2.7.1.11). Catalysed by 6-phosphofructokinase 1: pfkA (CFS9_01160).
* D-Fructose 1,6-bisphosphate => D-Fructose 6-phosphate. D-Fructose 1,6-bisphosphate + H2O <=> D-Fructose 6-phosphate + Orthophosphate (R00762, EC 3.1.3.11). Catalysed by fructose-1,6-bisphosphatase I: fbp (CFS9_11340).
* alpha-D-Glucose 6-phosphate <=> beta-D-Fructose 6-phosphate (R02740, EC 5.3.1.9). Catalysed by glucose-6-phosphate isomerase: pgi.
* alpha-D-Ribose 1-phosphate <=> D-Ribose 5-phosphate (R01057, EC 5.4.2.2). Catalysed by phosphoglucomutase: CFS9_07460.

The pathway described above: Pentose phosphate pathway - Flavobacterium sp. CFS9
KEGG pathway flq00030
Class: Metabolism > Carbohydrate metabolism

The pentose phosphate pathway is a process of glucose turnover that produces NADPH as reducing equivalents and pentoses as essential parts of nucleotides. There are two different phases in the pathway. One is irreversible oxidative phase in which glucose-6P is converted to ribulose-5P by oxidative decarboxylation, and NADPH is generated. The other is reversible non-oxidative phase in which phosphorylated sugars are interconverted to generate xylulose-5P, ribulose-5P, and ribose-5P. Phosphoribosyl pyrophosphate (PRPP) formed from ribose-5P is an activated compound used in the biosynthesis of histidine and purine/pyrimidine nucleotides. This pathway map also shows the Entner-Doudoroff pathway where 6-P-gluconate is dehydrated and then cleaved into pyruvate and glyceraldehyde-3P.

## Modules complete in this genome
* Pentose phosphate pathway, non-oxidative phase, fructose-6P => ribose-5P (M00007)
